One subsystem of Path2Models BMID000000140917, a genome-scale metabolic model of Thermococcus onnurineus (strain NA1): 1 reaction.
The model assigns no subsystems; reactions are grouped by the KEGG pathway of their KEGG reaction, so a group may be only a fragment of its pathway. Arrows are two-way because the pipeline did not curate directions.

- H2O + L-galactose 1-phosphate(2-) ⇌ L-galactopyranose + phosphate in the intracellular. R07674 (EC 3.1.3.-), no gene assigned.

Subsystem: Ascorbate and aldarate metabolism